Alternate Carbon source in an organism or community that the file does not name
Subsystem of SRR9220113.asm1 (Gibbons-Lab/2021_microbiome_course_data), a genome-scale metabolic model of an organism or community that the file does not name. It holds 3 reactions and 4 genes.
The model file names no subsystems; reactions are grouped by the subsystem or pathway that their identifiers have in BiGG, VMH, KEGG or MetaCyc, so a group may be only a fragment of its pathway.

reaction | equation | compartment | EC | gene rule | PMID
D Galactosamine transport via PEPPyr  periplasm | D Galactosamine C6H13NO5 [periplasm] + Phosphoenolpyruvate [cytosol] => D Galactosamine 6 phosphate C6H14NO8P [cytosol] + Pyruvate [cytosol] | several | - | k141_132_77 and k141_132_78 and k141_250_38 | -
N Acetyl D Galactosamine 6 phosphate isomerase | D Galactosamine 6 phosphate C6H14NO8P + H2O => Ammonium + D-Tagatose 6-phosphate | cytosol | 5.3.1.- | k141_132_76 | -
Raffinose hydrolase | H2O + Raffinose => D-Fructose + Melibiose | periplasm | 3.2.1.26 | - | -

Genes: k141_132_76, k141_132_77, k141_132_78, k141_250_38